Reactions with no subsystem in Rhizobium leguminosarum (part 3 of 3)
Subsystem of Rhizobium_leguminosarum_2A1_SEED_model (elenagasl/regolith-fertilization-models), a genome-scale metabolic model of Rhizobium leguminosarum. It holds 412 reactions and 391 genes.

270. isopentadecanoyl-phosphatidate cytidylyltransferase (rxn10223_c0), EC 2.7.7.41
   CTP + 1,2-diisopentadecanoyl-sn-glycerol 3-phosphate <-> PPi + H+ + CDP-1,2-diisopentadecanoylglycerol  (cytosol_0)
   Genes: fig|384.1066.peg.3773 or fig|384.1066.peg.6214

271. isopentadecanoyl-CDPdiacylglycerol-serine O-phosphatidyltransferase (rxn10229_c0), EC 2.7.8.8
   L-Serine + CDP-1,2-diisopentadecanoylglycerol -> CMP + 2 H+ + Diisopentadecanoylphosphatidylserine  (cytosol_0)
   Genes: fig|384.1066.peg.3110 or fig|384.1066.peg.6781

272. isopentadecanoyl-phosphatidylserine decarboxylase (rxn10235_c0), EC 4.1.1.65
   2 H+ + Diisopentadecanoylphosphatidylserine <-> CO2 + Diisopentadecanoylphosphatidylethanolamine  (cytosol_0)
   Genes: fig|384.1066.peg.3111

273. Biuret amidohydrolase (rxn03848_c0), EC 3.5.1.84
   H2O + H+ + Biuret <-> CO2 + NH3 + Urea  (cytosol_0)
   Genes: fig|384.1066.peg.1822 or fig|384.1066.peg.4147

274. D ribose aldose ketose isomerase (rxn00798_c0), EC 5.3.1.20
   D-Ribose <-> D-Ribulose  (cytosol_0)
   Genes: fig|384.1066.peg.1331

275. diacylglycerol kinase (n-C18:1) (rxn08300_c0), EC 2.7.1.107
   ATP + 1,2-Diacyl-sn-glycerol dioctadec-11-enoyl <-> ADP + 1,2-dioctadec-11-enoyl-sn-glycerol 3-phosphate  (cytosol_0)
   Genes: fig|384.1066.peg.4396

276. CDP-diacylglycerol synthetase (n-C18:1) (rxn08312_c0), EC 2.7.7.41
   CTP + 1,2-dioctadec-11-enoyl-sn-glycerol 3-phosphate <-> PPi + H+ + CDP-1,2-dioctadec-11-enoylglycerol  (cytosol_0)
   Genes: fig|384.1066.peg.3773 or fig|384.1066.peg.6214

277. Phosphatidylserine syntase (n-C18:1) (rxn09211_c0), EC 2.7.8.8
   L-Serine + CDP-1,2-dioctadec-11-enoylglycerol -> CMP + 2 H+ + phosphatidylserine dioctadec-11-enoyl  (cytosol_0)
   Genes: fig|384.1066.peg.6781 or fig|384.1066.peg.3110

278. Phosphatidylserine decarboxylase (n-C18:1) (rxn09203_c0), EC 4.1.1.65
   2 H+ + phosphatidylserine dioctadec-11-enoyl <-> CO2 + phosphatidylethanolamine dioctadec-11-enoyl  (cytosol_0)
   Genes: fig|384.1066.peg.3111

279. diacylglycerol kinase (n-C16:0) (rxn08297_c0), EC 2.7.1.107
   ATP + 1,2-Diacyl-sn-glycerol dihexadecanoyl <-> ADP + 1,2-dihexadecanoyl-sn-glycerol 3-phosphate  (cytosol_0)
   Genes: fig|384.1066.peg.4396

280. CDP-diacylglycerol synthetase (n-C16:0) (rxn08309_c0), EC 2.7.7.41
   CTP + 1,2-dihexadecanoyl-sn-glycerol 3-phosphate <-> PPi + H+ + CDP-1,2-dihexadecanoylglycerol  (cytosol_0)
   Genes: fig|384.1066.peg.3773 or fig|384.1066.peg.6214

281. Phosphatidylserine syntase (n-C16:0) (rxn09208_c0), EC 2.7.8.8
   L-Serine + CDP-1,2-dihexadecanoylglycerol -> CMP + 2 H+ + phosphatidylserine dihexadecanoyl  (cytosol_0)
   Genes: fig|384.1066.peg.3110 or fig|384.1066.peg.6781

282. Phosphatidylserine decarboxylase (n-C16:0) (rxn09200_c0), EC 4.1.1.65
   2 H+ + phosphatidylserine dihexadecanoyl <-> CO2 + phosphatidylethanolamine dihexadecanoyl  (cytosol_0)
   Genes: fig|384.1066.peg.3111

283. 14-methyl-trans-pentadec-2-enoyl-ACP:NAD+ oxidoreductase (A-specific) (rxn05450_c0), EC 1.3.1.0
   NADH + H+ + 14-methyl-trans-pentadec-2-enoyl-ACP -> NAD + 14-methyl-pentadecanoyl-ACP  (cytosol_0)
   Genes: fig|384.1066.peg.1435 or fig|384.1066.peg.2485

284. N-Methyl-2-oxoglutaramate methylamidohydrolase (rxn01161_c0), EC 3.5.1.36
   H2O + N-Methyl-2-oxoglutaramate <-> 2-Oxoglutarate + Methanamine  (cytosol_0)
   Genes: fig|384.1066.peg.294 or fig|384.1066.peg.813

285. N-Methylhexanamide amidohydrolase (rxn02584_c0), EC 3.5.1.39
   H2O + N-Methylhexanamide <-> Methanamine + Hexanoate  (cytosol_0)
   Genes: fig|384.1066.peg.3806

286. Undecaprenyl-diphospho-N-acetylmuramoyl-(N-acetylglucosamine)- (rxn03406_c0), EC 6.3.1.2
   ATP + NH3 + Undecaprenyl-diphospho-N-acetylmuramoyl-(N-acetylglucosamine)-L-alanyl-D-glutamyl-L-lysyl-D-alanyl-D-alanine -> ADP + Phosphate + H+ + Undecaprenyl-diphospho-N-acetylmuramoyl-(N-acetylglucosamine)-L-alanyl-D-glutaminyl-L-lysyl-D-alanyl-D-alanine  (cytosol_0)
   Genes: fig|384.1066.peg.3952

287. 10-methyl-trans-undec-2-enoyl-ACP:NAD+ oxidoreductase (A-specific) (rxn05448_c0), EC 1.3.1.0
   NADH + H+ + 10-methyl-trans-undec-2-enoyl-ACP -> NAD + 10-methyl-undecanoyl-ACP  (cytosol_0)
   Genes: fig|384.1066.peg.1435 or fig|384.1066.peg.2485

288. 6-methyl-trans-hept-2-enoyl-ACP:NAD+ oxidoreductase (A-specific) (rxn05446_c0), EC 1.3.1.0
   NADH + H+ + 6-methyl-trans-hept-2-enoyl-ACP -> NAD + 6-methyl-heptanoyl-ACP  (cytosol_0)
   Genes: fig|384.1066.peg.1435 or fig|384.1066.peg.2485

289. guanylate kinase (GMP:dATP) (rxn09562_c0)
   H+ + dATP + GMP <-> GDP + dADP  (cytosol_0)
   Genes: fig|384.1066.peg.3150

290. rxn03282 (rxn03282_c0), EC 1.1.1.1
   NAD + 5beta-Cholestane-3alpha,7alpha,26-triol <-> NADH + H+ + 3alpha,7alpha-Dihydroxy-5beta-cholestan-26-al  (cytosol_0)
   Genes: fig|384.1066.peg.5045 or fig|384.1066.peg.7755 or fig|384.1066.peg.6865 or fig|384.1066.peg.8107 or fig|384.1066.peg.4438 or fig|384.1066.peg.2868 or fig|384.1066.peg.4903 or fig|384.1066.peg.7302 or fig|384.1066.peg.6929 or fig|384.1066.peg.2867 or fig|384.1066.peg.7744 or fig|384.1066.peg.3596 or fig|384.1066.peg.5596

291. acyl-CoA dehydrogenase (octanoyl-CoA) (rxn10011_c0)
   NADH + H+ + (2E)-Octenoyl-CoA -> NAD + Octanoyl-CoA  (cytosol_0)
   Genes: fig|384.1066.peg.248

292. RNA transcription (rxn13784_c0)
   -> RNA transcription  (cytosol_0)
   Genes: unknown genes and fig|384.1066.peg.3088 and fig|384.1066.peg.3398 and fig|384.1066.peg.1847 and (fig|384.1066.peg.3396 or fig|384.1066.peg.3397) and fig|384.1066.peg.1445 and unknown gene and (fig|384.1066.peg.5132 or fig|384.1066.peg.5131) and fig|384.1066.peg.3430 and unknown gene and fig|384.1066.peg.5453 and unknown gene

293. rxn02260 (rxn02260_c0), EC 3.1.2.4, 6.2.1.-
   ADP + Phosphate + 3-Hydroxypropanoyl-CoA <-> ATP + CoA + H+ + Hydracrylic acid  (cytosol_0)
   Genes: fig|384.1066.peg.2024

294. beta-D-mannoside mannohydrolase (rxn14256_c0), EC 3.2.1.25
   H2O + beta-D-Mannoside <-> D-Mannose + ROH  (cytosol_0)
   Genes: fig|384.1066.peg.6497 or fig|384.1066.peg.1911 or fig|384.1066.peg.4411 or fig|384.1066.peg.1157

295. Lysophospholipase L1 (2-acylglycerophosphotidate, n-C14:1) (periplasm) (rxn08798_c0), EC 3.1.1.5
   H2O + 1-tetradec-7-enoyl-sn-glycerol 3-phosphate -> 2 H+ + Glycerol-3-phosphate + tetradecenoate  (cytosol_0)
   Genes: fig|384.1066.peg.5035 or fig|384.1066.peg.5958

296. Ferrocytochrome-c:oxygen oxidoreductase (rxn00058_c0), EC 1.7.2.1, 1.9.3.1
   O2 + 4 H+ + 4 Cytochrome c2+ <-> 2 H2O + 4 Cytochrome c3+  (cytosol_0)
   Genes: fig|384.1066.peg.4711 or fig|384.1066.peg.2497 or fig|384.1066.peg.4710 or fig|384.1066.peg.4712 or fig|384.1066.peg.2498 or fig|384.1066.peg.4709 or fig|384.1066.peg.2502

297. thiol-containing-reductant:hydroperoxide oxidoreductase (rxn12013_c0), EC 1.11.1.15
   2 RSH + ROOH <-> H2O + Alcohol + R-S-S-R  (cytosol_0)
   Genes: fig|384.1066.peg.2514

298. aldehyde dehydrogenase (aminoacetaldehyde, NAD) (rxn05735_c0)
   H2O + NAD + Aminoacetaldehyde -> NADH + Glycine + 2 H+  (cytosol_0)
   Genes: fig|384.1066.peg.7685 or fig|384.1066.peg.6165 or fig|384.1066.peg.6457 or fig|384.1066.peg.6904 or fig|384.1066.peg.7334 or fig|384.1066.peg.5046 or fig|384.1066.peg.2251 or fig|384.1066.peg.186 or fig|384.1066.peg.4360

299. Biotin:apo-[propionyl-CoA:carbon-dioxide ligase (ADP-forming)] (rxn06734_c0), EC 6.3.4.10
   ATP + BIOT + Apo-[propionyl-CoA-carboxylase (ATP-hydrolysing)] <-> PPi + AMP + H+ + Holo-[propionyl-CoA-carboxylase (ATP-hydrolysing)]  (cytosol_0)
   Genes: fig|384.1066.peg.4154 or fig|384.1066.peg.4153 or fig|384.1066.peg.7610

300. Acetyl-CoA:maltose O-acetyltransferase (rxn01133_c0), EC 2.3.1.79
   Acetyl-CoA + Maltose -> CoA + Acetyl-maltose  (cytosol_0)
   Genes: fig|384.1066.peg.1611 or fig|384.1066.peg.6630

301. aminopeptidase (rxn12643_c0), EC 3.4.13.18
   H2O + Ala-Leu -> L-Alanine + L-Leucine  (cytosol_0)
   Genes: (fig|384.1066.peg.5326 or fig|384.1066.peg.7756 or fig|384.1066.peg.3654) or fig|384.1066.peg.3158 or (fig|384.1066.peg.3012 or fig|384.1066.peg.3011) or fig|384.1066.peg.1587

302. Styrene-oxide isomerase (rxn01904_c0), EC 5.3.99.7
   Styrene oxide <-> alpha-Tolualdehyde  (cytosol_0)
   Genes: fig|384.1066.peg.664

303. 3',5'-Cyclic-nucleotide 5'-nucleotidohydrolase (rxn02334_c0), EC 3.1.4.17
   H2O + 3',5'-Cyclic nucleotide <-> Nucleoside 5'-phosphate  (cytosol_0)
   Genes: fig|384.1066.peg.3988 or fig|384.1066.peg.424

304. Feruloyl-CoA:quinate O-(hydroxycinnamoyl)transferase (rxn01572_c0), EC 2.3.1.99
   Quinate + Feruloyl-CoA <-> CoA + O-Feruloylquinate  (cytosol_0)
   Genes: fig|384.1066.peg.5854

305. Secondary_alcohol:NAD+ oxidoreductase (rxn05872_c0), EC 1.1.1.1
   NAD + Secondary alcohol <-> NADH + H+ + Ketone  (cytosol_0)
   Genes: fig|384.1066.peg.7755 or fig|384.1066.peg.5045 or fig|384.1066.peg.6865 or fig|384.1066.peg.8107 or fig|384.1066.peg.4438 or fig|384.1066.peg.4903 or fig|384.1066.peg.2868 or fig|384.1066.peg.6929 or fig|384.1066.peg.7302 or fig|384.1066.peg.2867 or fig|384.1066.peg.7744 or fig|384.1066.peg.5596 or fig|384.1066.peg.3596

306. acyl-CoA dehydrogenase (tetradecanoyl-CoA) (rxn10014_c0)
   NADH + H+ + (2E)-Tetradecenoyl-CoA -> NAD + Myristoyl-CoA  (cytosol_0)
   Genes: fig|384.1066.peg.248

307. FACOAL170(anteiso) (rxn05251_c0), EC 6.2.1.3
   ATP + CoA + fa12 -> PPi + AMP + fa12coa  (cytosol_0)
   Genes: fig|384.1066.peg.2468 or fig|384.1066.peg.1909 or fig|384.1066.peg.7903 or fig|384.1066.peg.7904

308. Protein biosynthesis (rxn13782_c0)
   -> Protein biosynthesis  (cytosol_0)
   Genes: fig|384.1066.peg.3408 and (fig|384.1066.peg.130 or fig|384.1066.peg.6942 or fig|384.1066.peg.7179 or fig|384.1066.peg.6738 or fig|384.1066.peg.6004 or fig|384.1066.peg.2834) and fig|384.1066.peg.3196 and fig|384.1066.peg.3360 and fig|384.1066.peg.3413 and fig|384.1066.peg.1193 and (fig|384.1066.peg.4679 or fig|384.1066.peg.4188) and fig|384.1066.peg.3630 and fig|384.1066.peg.1848 and fig|384.1066.peg.3410 and fig|384.1066.peg.4242 and (fig|384.1066.peg.1299 or fig|384.1066.peg.4419 or fig|384.1066.peg.4418) and fig|384.1066.peg.1759 and fig|384.1066.peg.3393 and fig|384.1066.peg.3425 and fig|384.1066.peg.3622 and fig|384.1066.peg.1240 and fig|384.1066.peg.3400 and fig|384.1066.peg.3678 and fig|384.1066.peg.3768 and fig|384.1066.peg.2411 and fig|384.1066.peg.887 and fig|384.1066.peg.4117 and unknown gene and fig|384.1066.peg.5910 and fig|384.1066.peg.1631 and fig|384.1066.peg.1825 and fig|384.1066.peg.3401 and fig|384.1066.peg.2338 and fig|384.1066.peg.3424 and fig|384.1066.peg.3420 and unknown gene and fig|384.1066.peg.6064 and unknown gene and fig|384.1066.peg.3406 and fig|384.1066.peg.3414 and fig|384.1066.peg.3412 and fig|384.1066.peg.3407 and fig|384.1066.peg.3409 and fig|384.1066.peg.3421 and fig|384.1066.peg.3405 and fig|384.1066.peg.3429 and fig|384.1066.peg.2400 and fig|384.1066.peg.3140 and fig|384.1066.peg.3277 and fig|384.1066.peg.1239 and fig|384.1066.peg.3126 and fig|384.1066.peg.3423 and fig|384.1066.peg.4230 and fig|384.1066.peg.3661 and fig|384.1066.peg.3431 and fig|384.1066.peg.1632 and fig|384.1066.peg.5880 and fig|384.1066.peg.1633 and fig|384.1066.peg.1113 and fig|384.1066.peg.3417 and fig|384.1066.peg.6065 and (fig|384.1066.peg.1635 or fig|384.1066.peg.1634) and fig|384.1066.peg.1788 and fig|384.1066.peg.3411 and fig|384.1066.peg.3138 and fig|384.1066.peg.3141 and fig|384.1066.peg.2322 and fig|384.1066.peg.3615 and fig|384.1066.peg.3415 and fig|384.1066.peg.3419 and fig|384.1066.peg.3278 and fig|384.1066.peg.3394 and fig|384.1066.peg.1439 and fig|384.1066.peg.3428 and fig|384.1066.peg.3418 and fig|384.1066.peg.3422 and fig|384.1066.peg.3660 and (fig|384.1066.peg.5822 or fig|384.1066.peg.333) and fig|384.1066.peg.1110 and fig|384.1066.peg.3416 and (fig|384.1066.peg.4046 or fig|384.1066.peg.2470)

309. ATP:anthranilate N-adenylyltransferase (rxn00721_c0), EC 2.7.7.55
   ATP + Anthranilate <-> PPi + H+ + N-Adenylylanthranilate  (cytosol_0)
   Genes: fig|384.1066.peg.1792

310. isohexadecanoyl-Diacylglycerol kinase (rxn10258_c0), EC 2.7.1.107
   ATP + 1,2-Diisohexadecanoyl-sn-glycerol <-> ADP + 1,2-diisohexadecanoyl-sn-glycerol 3-phosphate  (cytosol_0)
   Genes: fig|384.1066.peg.4396

311. isohexadecanoyl-phosphatidate cytidylyltransferase (rxn10225_c0), EC 2.7.7.41
   CTP + 1,2-diisohexadecanoyl-sn-glycerol 3-phosphate <-> PPi + H+ + CDP-1,2-diisohexadecanoylglycerol  (cytosol_0)
   Genes: fig|384.1066.peg.3773 or fig|384.1066.peg.6214

312. isohexadecanoyl-CDPdiacylglycerol-serine O-phosphatidyltransferase (rxn10231_c0), EC 2.7.8.8
   L-Serine + CDP-1,2-diisohexadecanoylglycerol -> CMP + 2 H+ + Diisohexadecanoylphosphatidylserine  (cytosol_0)
   Genes: fig|384.1066.peg.6781 or fig|384.1066.peg.3110

313. isohexadecanoyl-phosphatidylserine decarboxylase (rxn10237_c0), EC 4.1.1.65
   2 H+ + Diisohexadecanoylphosphatidylserine <-> CO2 + Diisohexadecanoylphosphatidylethanolamine  (cytosol_0)
   Genes: fig|384.1066.peg.3111

314. Lysophospholipase L2 (2-acylglycerophosphoglycerol, n-C14:1) (rxn08847_c0), EC 3.1.1.5
   H2O + 2-Acyl-sn-glycero-3-phosphoglycerol tetradec-7-enoyl -> H+ + Glycerophosphoglycerol + tetradecenoate  (cytosol_0)
   Genes: fig|384.1066.peg.5035 or fig|384.1066.peg.5958

315. iron (III) dicitrate transport via ABC system (rxn05557_c0)
   H2O [cytosol_0] + ATP [cytosol_0] + 2 Citrate [extracellular_0] + fe3 [extracellular_0] -> ADP [cytosol_0] + Phosphate [cytosol_0] + H+ [cytosol_0] + 2 Citrate [cytosol_0] + fe3 [cytosol_0]
   Genes: fig|384.1066.peg.4328 or fig|384.1066.peg.4329

316. citrate hydroxymutase (rxn00973_c0), EC 4.2.1.3
   Citrate <-> Isocitrate  (cytosol_0)
   Genes: unknown genes and fig|384.1066.peg.1095 and unknown gene

317. acyl-CoA dehydrogenase (hexadecanoyl-CoA) (rxn05732_c0)
   NADH + H+ + (2E)-Hexadecenoyl-CoA -> NAD + Palmitoyl-CoA  (cytosol_0)
   Genes: fig|384.1066.peg.248

318. Adenosine 3 5 bisphosphate 3 phosphohydrolase (rxn00137_c0), EC 3.1.3.7
   H2O + Adenosine 3-5-bisphosphate -> Phosphate + AMP  (cytosol_0)
   Genes: fig|384.1066.peg.5648

319. acyl-CoA dehydrogenase (decanoyl-CoA) (rxn10012_c0)
   NADH + H+ + (2E)-Decenoyl-CoA -> NAD + Decanoyl-CoA  (cytosol_0)
   Genes: fig|384.1066.peg.248

320. UDPglucosamine 4-epimerase (rxn02737_c0), EC 5.1.3.16
   UDP-glucosamine <-> UDP-galactosamine  (cytosol_0)
   Genes: fig|384.1066.peg.1232 or fig|384.1066.peg.5834 or fig|384.1066.peg.3579 or fig|384.1066.peg.5002 or fig|384.1066.peg.5862 or fig|384.1066.peg.5740 or fig|384.1066.peg.2022 or fig|384.1066.peg.6434 or fig|384.1066.peg.7489 or fig|384.1066.peg.3389 or fig|384.1066.peg.1386 or fig|384.1066.peg.1968

321. dTDP 4 oxo 2 6 dideoxy D glucose 5 epimerase (rxn03816_c0), EC 5.1.3.-
   dTDP-4-oxo-2,6-dideoxy-alpha-D-glucose <-> dTDP-4-oxo-2,6-dideoxy-L-glucose  (cytosol_0)
   Genes: fig|384.1066.peg.5557

322. 2-Oxoaldehyde:NAD+ 2-oxidoreductase (rxn05975_c0), EC 1.2.1.23
   H2O + NAD + 2-Oxoaldehyde <-> NADH + 2 H+ + 2-Oxo acid  (cytosol_0)
   Genes: fig|384.1066.peg.8087

323. ATP:erythritol 4-phosphotransferase (rxn01754_c0), EC 2.7.1.27
   ATP + Phycite <-> ADP + D-Erythritol 4-phosphate  (cytosol_0)
   Genes: fig|384.1066.peg.6364 or fig|384.1066.peg.6365 or fig|384.1066.peg.5333

324. rxn04132 (rxn04132_c0)
   H2O + 5-Hydroxyisourate -> CO2 + H+ + (R)-Allantoin  (cytosol_0)
   Genes: unknown gene

325. ATP:viomycin O-phosphotransferase (rxn02576_c0), EC 2.7.1.103
   ATP + Viomycin <-> ADP + H+ + O-Phosphoviomycin  (cytosol_0)
   Genes: fig|384.1066.peg.4396

326. anteisopentadecanoyl-Diacylglycerol kinase (rxn10257_c0), EC 2.7.1.107
   ATP + 1,2-Dianteisopentadecanoyl-sn-glycerol <-> ADP + 1,2-dianteisopentadecanoyl-sn-glycerol 3-phosphate  (cytosol_0)
   Genes: fig|384.1066.peg.4396

327. anteisopentadecanoyl-phosphatidate cytidylyltransferase (rxn10224_c0), EC 2.7.7.41
   CTP + 1,2-dianteisopentadecanoyl-sn-glycerol 3-phosphate <-> PPi + H+ + CDP-1,2-dianteisopentadecanoylglycerol  (cytosol_0)
   Genes: fig|384.1066.peg.6214 or fig|384.1066.peg.3773

328. anteisopentadecanoyl-CDPdiacylglycerol-serine O-phosphatidyltransferase (rxn10230_c0), EC 2.7.8.8
   L-Serine + CDP-1,2-dianteisopentadecanoylglycerol -> CMP + 2 H+ + Dianteisopentadecanoylphosphatidylserine  (cytosol_0)
   Genes: fig|384.1066.peg.3110 or fig|384.1066.peg.6781

329. anteisopentadecanoyl-phosphatidylserine decarboxylase (rxn10236_c0), EC 4.1.1.65
   2 H+ + Dianteisopentadecanoylphosphatidylserine <-> CO2 + Dianteisopentadecanoylphosphatidylethanolamine  (cytosol_0)
   Genes: fig|384.1066.peg.3111

330. Se-Adenosylselenohomocysteine hydrolase (rxn03378_c0), EC 3.3.1.1
   H2O + Se-Adenosylselenohomocysteine <-> Adenosine + Selenohomocysteine  (cytosol_0)
   Genes: fig|384.1066.peg.8 or fig|384.1066.peg.11 or fig|384.1066.peg.4263

331. L-Serine hydro-lyase (adding homocysteine) (rxn03380_c0), EC 4.2.1.22
   L-Serine + Selenohomocysteine <-> H2O + Selenocystathionine  (cytosol_0)
   Genes: fig|384.1066.peg.3551

332. L-Lysine-1,6-lactam lactamhydrolase (rxn00323_c0), EC 3.5.2.11
   H2O + L-Lysine 1,6-lactam <-> L-Lysine  (cytosol_0)
   Genes: fig|384.1066.peg.9

333. Lysophospholipase L2 (2-acylglycerophosphoethanolamine, n-C14:1) (rxn08840_c0), EC 3.1.1.5
   H2O + 2-Acyl-sn-glycero-3-phosphoethanolamine tetradec-7-enoyl -> H+ + Glycerophosphoethanolamine + tetradecenoate  (cytosol_0)
   Genes: fig|384.1066.peg.5035 or fig|384.1066.peg.5958

334. NAD+:peptide-diphthamide N-(ADP-D-ribosyl)transferase (rxn06577_c0), EC 2.4.2.36
   NAD + Diphthamide <-> H+ + Nicotinamide + EF-2 N-(ADP-D-ribosyl)diphthamide  (cytosol_0)
   Genes: fig|384.1066.peg.1566

335. ATP:5-dehydro-2-deoxy-D-gluconate 6-phosphotransferase (rxn03932_c0)
   ATP + DKH <-> ADP + H+ + DKHP  (cytosol_0)
   Genes: (fig|384.1066.peg.3068 or fig|384.1066.peg.231 or fig|384.1066.peg.232) and (fig|384.1066.peg.3071 or fig|384.1066.peg.90)

336. cyclic-imide amidohydrolase (decyclicizing) (rxn04032_c0), EC 3.5.2.16
   H2O + Maleimide <-> H+ + Maleamate  (cytosol_0)
   Genes: fig|384.1066.peg.5604

337. ATP:protein-L-histidine N(pi)-phosphotransferase (rxn06197_c0), EC 2.7.13.1
   ATP + Protein histidine <-> ADP + H+ + Protein N-pros-phosphohistidine  (cytosol_0)
   Genes: fig|384.1066.peg.5800

338. FACOAL140(ISO) (rxn05247_c0), EC 6.2.1.3
   ATP + CoA + fa1 -> PPi + AMP + fa1coa  (cytosol_0)
   Genes: fig|384.1066.peg.2468 or fig|384.1066.peg.7903 or fig|384.1066.peg.1909 or fig|384.1066.peg.7904

339. Dimethylallyl-diphosphate:aspulvinone-E dimethylallyltransferase (rxn02693_c0), EC 2.5.1.35
   2 DMAPP + Aspulvinone E <-> 2 PPi + 2 H+ + Aspulvinone H  (cytosol_0)
   Genes: fig|384.1066.peg.2416 or fig|384.1066.peg.4658

340. rxn06750 (rxn06750_c0), EC 2.4.99.8
   CMP-N-acetylneuraminate + GM2 <-> CMP + H+ + GD2  (cytosol_0)
   Genes: fig|384.1066.peg.1197

341. 4-methyl-trans-pent-2-enoyl-ACP:NAD+ oxidoreductase (A-specific) (rxn05445_c0), EC 1.3.1.0
   NADH + H+ + 4-methyl-trans-pent-2-enoyl-ACP -> NAD + 4-methyl-pentanoyl-ACP  (cytosol_0)
   Genes: fig|384.1066.peg.1435 or fig|384.1066.peg.2485

342. 12-methyl-trans-tridec-2-enoyl-ACP:NAD+ oxidoreductase (A-specific) (rxn05449_c0), EC 1.3.1.0
   NADH + H+ + 12-methyl-trans-tridec-2-enoyl-ACP -> NAD + 12-methyl-tridecanoyl-ACP  (cytosol_0)
   Genes: fig|384.1066.peg.1435 or fig|384.1066.peg.2485

343. [Protein]-L-serine epimerase (rxn06870_c0), EC 5.1.1.16
   Protein serine <-> [Protein]-D-serine  (cytosol_0)
   Genes: fig|384.1066.peg.4234

344. FACOAL170(ISO) (rxn05252_c0), EC 6.2.1.3
   ATP + CoA + fa11 -> PPi + AMP + fa11coa  (cytosol_0)
   Genes: fig|384.1066.peg.2468 or fig|384.1066.peg.7903 or fig|384.1066.peg.1909 or fig|384.1066.peg.7904

345. cyclic 2,3-diphosphoglycerate synthase (rxn02362_c0), EC 4.6.1.-
   ATP + DPG <-> ADP + Phosphate + H+ + cDPG  (cytosol_0)
   Genes: fig|384.1066.peg.3807

346. rxn03881 (rxn03881_c0), EC 4.2.1.-
   H2O + 6-Hydroxycyclohex-1-enecarbonyl-CoA <-> 2,6-Dihydroxycyclohexane-1-carboxyl-CoA  (cytosol_0)
   Genes: fig|384.1066.peg.7233

347. 4-Aminobenzoate carboxy-lyase (rxn01356_c0), EC 4.1.1.24
   H+ + ABEE <-> CO2 + Aniline  (cytosol_0)
   Genes: fig|384.1066.peg.4673

348. 2-Aminobenzoate carboxy-lyase (rxn00731_c0), EC 4.1.1.24
   H+ + Anthranilate <-> CO2 + Aniline  (cytosol_0)
   Genes: fig|384.1066.peg.4673

349. CMP N acetylneuraminate alpha N acetylneuraminyl 2 3 beta D galactoside alpha 2 8 N acetylneuraminyltransferase (rxn06728_c0), EC 2.4.99.8
   CMP-N-acetylneuraminate + alpha-N-Acetylneuraminyl-2,3-beta-D-galactosyl-R <-> CMP + H+ + alpha-N-Acetylneuraminyl-2,8-alpha-N-acetylneuraminyl-2,3-beta-D- galactosyl-R  (cytosol_0)
   Genes: fig|384.1066.peg.1197

350. Lysophospholipase L1 (2-acylglycerophosphoethanolamine, n-C18:0) (periplasm) (rxn08808_c0), EC 3.1.1.5
   H2O + H+ + L-2-Lysophosphatidylethanolamine -> Glycerophosphoethanolamine + ocdca  (cytosol_0)
   Genes: fig|384.1066.peg.5035 or fig|384.1066.peg.5958

351. S-Methyl-3-phospho-1-thio-D-glycerate phosphohydrolase (rxn03002_c0), EC 3.1.3.14
   H2O + S-Methyl-3-phospho-1-thio-D-glycerate <-> Phosphate + H+ + S-Methyl-1-thio-D-glycerate  (cytosol_0)
   Genes: fig|384.1066.peg.2547 or fig|384.1066.peg.4309 or fig|384.1066.peg.4308

352. Lysolecithin 2,3-acylmutase (rxn02391_c0), EC 5.4.1.1
   3-Lysolecithin <-> 2-Lysolecithin  (cytosol_0)
   Genes: fig|384.1066.peg.5820

353. FACOAL150(ISO) (rxn05249_c0), EC 6.2.1.3
   ATP + CoA + fa3 -> PPi + AMP + fa3coa  (cytosol_0)
   Genes: fig|384.1066.peg.7904 or fig|384.1066.peg.1909 or fig|384.1066.peg.7903 or fig|384.1066.peg.2468

354. Dihydrolipoamide:NAD+ oxidoreductase (rxn01241_c0), EC 1.8.1.4
   NAD + Dihydrolipoamide <-> NADH + H+ + Lipoamide  (cytosol_0)
   Genes: fig|384.1066.peg.252 or fig|384.1066.peg.985 or fig|384.1066.peg.3796

355. UDPgalactose D galactosyl 1 4 beta D glucosyl R beta 1 3 galactosyltransferase (rxn06690_c0), EC 2.4.1.179
   UDP-galactose + D-Galactosyl-1,4-beta-D-glucosyl-R <-> UDP + D-Galactosyl-1,3-beta-D-galactosyl-1,4-beta-D-glucosyl-R  (cytosol_0)
   Genes: fig|384.1066.peg.3780

356. Lysophospholipase L2 (2-acylglycerophosphotidate, n-C14:1) (rxn08819_c0), EC 3.1.1.5
   H2O + 2-tetradec-7-enoyl-sn-glycerol 3-phosphate -> 2 H+ + Glycerol-3-phosphate + tetradecenoate  (cytosol_0)
   Genes: fig|384.1066.peg.5035 or fig|384.1066.peg.5958

357. diacylglycerol kinase (n-C12:0) (rxn08294_c0), EC 2.7.1.107
   ATP + 1,2-Diacyl-sn-glycerol didodecanoyl <-> ADP + 1,2-didodecanoyl-sn-glycerol 3-phosphate  (cytosol_0)
   Genes: fig|384.1066.peg.4396

358. CDP-diacylglycerol synthetase (n-C12:0) (rxn08306_c0), EC 2.7.7.41
   CTP + 1,2-didodecanoyl-sn-glycerol 3-phosphate <-> PPi + H+ + CDP-1,2-didodecanoylglycerol  (cytosol_0)
   Genes: fig|384.1066.peg.6214 or fig|384.1066.peg.3773

359. Phosphatidylserine syntase (n-C12:0) (rxn09205_c0), EC 2.7.8.8
   L-Serine + CDP-1,2-didodecanoylglycerol -> CMP + 2 H+ + phosphatidylserine didodecanoyl  (cytosol_0)
   Genes: fig|384.1066.peg.3110 or fig|384.1066.peg.6781

360. Phosphatidylserine decarboxylase (n-C12:0) (rxn09197_c0), EC 4.1.1.65
   2 H+ + phosphatidylserine didodecanoyl <-> CO2 + phosphatidylethanolamine didodecanoyl  (cytosol_0)
   Genes: fig|384.1066.peg.3111

361. 8-methyl-trans-non-2-enoyl-ACP:NAD+ oxidoreductase (A-specific) (rxn05447_c0), EC 1.3.1.0
   NADH + H+ + 8-methyl-trans-non-2-enoyl-ACP -> NAD + 8-methyl-nonanoyl-ACP  (cytosol_0)
   Genes: fig|384.1066.peg.2485 or fig|384.1066.peg.1435

362. 5beta-Cholestan-3-one:NADP+ 4,5-oxidoreductase (rxn01900_c0), EC 1.3.1.3
   NADP + Coprostan-3-one <-> NADPH + H+ + Cholestenone  (cytosol_0)
   Genes: fig|384.1066.peg.7589

363. Undecaprenyl-diphospho-N-acetylmuramoyl-(N-acetylglucosamine)- (rxn03409_c0), EC 6.3.1.2
   ATP + NH3 + Undecaprenyl-diphospho-N-acetylmuramoyl--N-acetylglucosamine-L-ala-D-glu-meso-2-6-diaminopimeloyl-D-ala-D-ala -> ADP + Phosphate + H+ + Undecaprenyl-diphospho-N-acetylmuramoyl-(N-acetylglucosamine)-L-alanyl-D-glutaminyl-meso-2,6-diaminopimeloyl-D-alanyl-D-alanine  (cytosol_0)
   Genes: fig|384.1066.peg.3952

364. acyl-CoA dehydrogenase (dodecanoyl-CoA) (rxn10013_c0)
   NADH + H+ + (2E)-Dodecenoyl-CoA -> NAD + Lauroyl-CoA  (cytosol_0)
   Genes: fig|384.1066.peg.248

365. adenylate kinase (Inorganic triphosphate) (rxn10052_c0)
   AMP + Triphosphate <-> ADP + PPi  (cytosol_0)
   Genes: fig|384.1066.peg.3427

366. rxn04133 (rxn04133_c0)
   H2O + 5-Hydroxyisourate -> CO2 + H+ + Allantoin  (cytosol_0)
   Genes: unknown gene

367. Allantoin amidohydrolase (rxn01748_c0), EC 3.5.2.5
   H2O + Allantoin <-> Allantoate  (cytosol_0)
   Genes: fig|384.1066.peg.1753

368. Acetamide amidohydrolase (rxn00231_c0), EC 3.5.1.4
   H2O + Acetamide -> NH3 + Acetate  (cytosol_0)
   Genes: fig|384.1066.peg.6864 or fig|384.1066.peg.825 or fig|384.1066.peg.808

369. hydrogen peroxide reductase (thioredoxin) (rxn09296_c0), EC 1.11.1.-
   H2O2 + trdrd -> 2 H2O + trdox  (cytosol_0)
   Genes: fig|384.1066.peg.6557 or fig|384.1066.peg.1336

370. ATP:D-arabinose 5-phosphotransferase (rxn01148_c0), EC 2.7.1.54
   ATP + D-Arabinose <-> ADP + H+ + D-Arabinose5-phosphate  (cytosol_0)
   Genes: fig|384.1066.peg.2368

371. Ferredoxin:NADP+ oxidoreductase (rxn05937_c0), EC 1.18.1.2
   NADP + H+ + Reducedferredoxin <-> NADPH + Oxidizedferredoxin  (cytosol_0)
   Genes: fig|384.1066.peg.3928

372. trans-Octodec-2-enoyl-ACP:NAD+ oxidoreductase (A-specific) (rxn05464_c0), EC 1.3.1.0
   NADH + H+ + trans-Octodec-2-enoyl-ACP -> NAD + Octodecanoyl-ACP  (cytosol_0)
   Genes: fig|384.1066.peg.1435 or fig|384.1066.peg.2485

373. isotetradecanoyl-Diacylglycerol kinase (rxn10255_c0), EC 2.7.1.107
   ATP + 1,2-Diisotetradecanoyl-sn-glycerol <-> ADP + 1,2-diisotetradecanoyl-sn-glycerol 3-phosphate  (cytosol_0)
   Genes: fig|384.1066.peg.4396

374. isotetradecanoyl-phosphatidate cytidylyltransferase (rxn10222_c0), EC 2.7.7.41
   CTP + 1,2-diisotetradecanoyl-sn-glycerol 3-phosphate <-> PPi + H+ + CDP-1,2-diisotetradecanoylglycerol  (cytosol_0)
   Genes: fig|384.1066.peg.6214 or fig|384.1066.peg.3773

375. isotetradecanoyl-CDPdiacylglycerol-serine O-phosphatidyltransferase (rxn10228_c0), EC 2.7.8.8
   L-Serine + CDP-1,2-diisotetradecanoylglycerol -> CMP + 2 H+ + Diisotetradecanoylphosphatidylserine  (cytosol_0)
   Genes: fig|384.1066.peg.6781 or fig|384.1066.peg.3110

376. isotetradecanoyl-phosphatidylserine decarboxylase (rxn10234_c0), EC 4.1.1.65
   2 H+ + Diisotetradecanoylphosphatidylserine <-> CO2 + Diisotetradecanoylphosphatidylethanolamine  (cytosol_0)
   Genes: fig|384.1066.peg.3111

377. Pentanamide amidohydrolase (rxn02105_c0), EC 3.5.1.50
   H2O + Valeramide <-> NH3 + Valerate  (cytosol_0)
   Genes: fig|384.1066.peg.6307

378. S-Alkyl-L-cysteine S-oxide alkyl-sulfenate-lyase (rxn06517_c0), EC 4.4.1.4
   S-Alkyl-L-cysteine S-oxide <-> Dehydroalanine + Alkyl sulfenate  (cytosol_0)
   Genes: fig|384.1066.peg.3747

379. 3-Hydroxy-2-methylpropanoyl-CoA hydrolase (rxn02406_c0), EC 3.1.2.4
   H2O + 3-Hydroxyisobutyryl-CoA <-> CoA + 2 H+ + 3-Hydroxyisobutyrate  (cytosol_0)
   Genes: fig|384.1066.peg.2024

380. 3-Hydroxy-2-methylpropanoate:NAD+ oxidoreductase (rxn01480_c0), EC 1.1.1.31
   NAD + 3-Hydroxyisobutyrate <-> NADH + H+ + 3-Oxo-2-methylpropanoate  (cytosol_0)
   Genes: fig|384.1066.peg.391 or fig|384.1066.peg.2010 or fig|384.1066.peg.391

381. 2-Methyl-3-oxopropanoate:NAD+ oxidoreductase (CoA-propanoylating) (rxn00671_c0), EC 1.2.1.27
   NAD + CoA + 3-Oxo-2-methylpropanoate <-> NADH + CO2 + Propionyl-CoA  (cytosol_0)
   Genes: fig|384.1066.peg.2226

382. diacylglycerol kinase (n-C14:0) (rxn08295_c0), EC 2.7.1.107
   ATP + 1,2-Diacyl-sn-glycerol ditetradecanoyl <-> ADP + 1,2-ditetradecanoyl-sn-glycerol 3-phosphate  (cytosol_0)
   Genes: fig|384.1066.peg.4396

383. CDP-diacylglycerol synthetase (n-C14:0) (rxn08307_c0), EC 2.7.7.41
   CTP + 1,2-ditetradecanoyl-sn-glycerol 3-phosphate <-> PPi + H+ + CDP-1,2-ditetradecanoylglycerol  (cytosol_0)
   Genes: fig|384.1066.peg.6214 or fig|384.1066.peg.3773

384. Phosphatidylserine syntase (n-C14:0) (rxn09206_c0), EC 2.7.8.8
   L-Serine + CDP-1,2-ditetradecanoylglycerol -> CMP + 2 H+ + phosphatidylserine ditetradecanoyl  (cytosol_0)
   Genes: fig|384.1066.peg.6781 or fig|384.1066.peg.3110

385. Phosphatidylserine decarboxylase (n-C14:0) (rxn09198_c0), EC 4.1.1.65
   2 H+ + phosphatidylserine ditetradecanoyl <-> CO2 + phosphatidylethanolamine ditetradecanoyl  (cytosol_0)
   Genes: fig|384.1066.peg.3111

386. 4-(phosphonooxy)threonine:NAD oxidoreductase (rxn11663_c0), EC 1.1.1.262
   NAD + 4-(Phosphonooxy)-threonine <-> NADH + CO2 + 3-Amino-2-oxopropyl phosphate  (cytosol_0)
   Genes: fig|384.1066.peg.3152 or fig|384.1066.peg.6382

387. diacylglycerol kinase (n-C16:1) (rxn08298_c0), EC 2.7.1.107
   ATP + 1,2-Diacyl-sn-glycerol dihexadec-9-enoyl <-> ADP + 1,2-dihexadec-9-enoyl-sn-glycerol 3-phosphate  (cytosol_0)
   Genes: fig|384.1066.peg.4396

388. CDP-diacylglycerol synthetase (n-C16:1) (rxn08310_c0), EC 2.7.7.41
   CTP + 1,2-dihexadec-9-enoyl-sn-glycerol 3-phosphate <-> PPi + H+ + CDP-1,2-dihexadec-9-enoylglycerol  (cytosol_0)
   Genes: fig|384.1066.peg.3773 or fig|384.1066.peg.6214

389. Phosphatidylserine syntase (n-C16:1) (rxn09209_c0), EC 2.7.8.8
   L-Serine + CDP-1,2-dihexadec-9-enoylglycerol -> CMP + 2 H+ + phosphatidylserine dihexadec-9-enoyl  (cytosol_0)
   Genes: fig|384.1066.peg.3110 or fig|384.1066.peg.6781

390. Phosphatidylserine decarboxylase (n-C16:1) (rxn09201_c0), EC 4.1.1.65
   2 H+ + phosphatidylserine dihexadec-9-enoyl <-> CO2 + phosphatidylethanolamine dihexadec-9enoyl  (cytosol_0)
   Genes: fig|384.1066.peg.3111

391. 2-octaprenyl-6-methoxyphenol hydroxylase (rxn12224_c0)
   O2 + 2-Octaprenyl-6-methoxyphenol -> H2O + 2-Octaprenyl-6-methoxy-1,4-benzoquinone  (cytosol_0)
   Genes: unknown gene

392. LPS heptose kinase I (LPS core synthesis) (rxn08708_c0)
   ATP + heptosyl-heptosyl-kdo2-lipidA -> phospho-heptosyl-heptosyl-kdo2-lipidA + ADP + 4 H+  (cytosol_0)
   Genes: unknown gene

393. heptosyltransferase III (LPS core synthesis) (rxn08712_c0)
   ADP-L-glycero-D-manno-heptose + phospho-heptosyl-heptosyl-kdo2-lipidA -> heptosyl-phospho-heptosyl-heptosyl-kdo2-lipidA + ADP  (cytosol_0)
   Genes: unknown gene

394. LPS heptose kinase II (LPS core synthesis) (rxn08709_c0)
   ATP + heptosyl-phospho-heptosyl-heptosyl-kdo2-lipidA -> H+ + ADP + phospho-heptosyl-phospho-heptosyl-heptosyl-kdo2-lipidA  (cytosol_0)
   Genes: unknown gene

395. 3-deoxy-D-manno-octulosonic acid transferase III (LPS core biosynthesis) (rxn08954_c0)
   phospho-heptosyl-phospho-heptosyl-heptosyl-kdo2-lipidA + CMP-KDO -> kdo-phospho-heptosyl-phospho-heptosyl-heptosyl-kdo2-lipidA + CMP + H+  (cytosol_0)
   Genes: unknown gene

396. rhamnosyltransferase I (LPS core biosynthesis) (rxn09225_c0)
   kdo-phospho-heptosyl-phospho-heptosyl-heptosyl-kdo2-lipidA + dTDP-rhamnose + 4 H+ -> dTDP + inner core oligosaccharide lipid A  (cytosol_0)
   Genes: unknown gene

397. glucosyltransferase I (LPS core synthesis) (rxn08618_c0)
   UDP-glucose + inner core oligosaccharide lipid A -> 4 H+ + glucosyl-inner core oligosaccharide lipid A + UDP  (cytosol_0)
   Genes: unknown gene

398. galactosyltransferase I (LPS core synthesis) (rxn08583_c0)
   UDP-glucose + glucosyl-inner core oligosaccharide lipid A -> UDP + galactosyl-glucosyl-inner core oligosaccharide lipid A  (cytosol_0)
   Genes: unknown gene

399. glucosyltransferase II (LPS core synthesis) (rxn08619_c0)
   UDP-glucose + galactosyl-glucosyl-inner core oligosaccharide lipid A -> UDP + glucosyl-galactosyl-glucosyl-inner core oligosaccharide lipid A  (cytosol_0)
   Genes: unknown gene

400. glucosyltransferase III (LPS core synthesis) (rxn08620_c0)
   UDP-glucose + glucosyl-galactosyl-glucosyl-inner core oligosaccharide lipid A -> glucosyl-glucosyl-galactosyl-glucosyl-inner core oligosaccharide lipid A + UDP  (cytosol_0)
   Genes: unknown gene

401. heptosyltransferase IV (LPS core synthesis) (rxn08713_c0)
   ADP-L-glycero-D-manno-heptose + glucosyl-glucosyl-galactosyl-glucosyl-inner core oligosaccharide lipid A -> core oligosaccharide lipid A + ADP  (cytosol_0)
   Genes: unknown gene

402. trans-hexaprenyltranstransferase (rxn03891_c0), EC 2.5.1.-, 2.5.1.30
   all-trans-Hexaprenyl diphosphate + Isopentenyldiphosphate -> H+ + all-trans-Heptaprenyl diphosphate + PPi  (cytosol_0)
   Genes: unknown gene

403. 2C methyl D erythritol 2 4 cyclodiphosphate dehydratase (rxn05293_c0)
   NADH + H+ + 2-C-methyl-D-erythritol2-4-cyclodiphosphate -> NAD + 1-Hydroxy-2-methyl-2-butenyl 4-diphosphate + H2O  (cytosol_0)
   Genes: unknown gene

404. NCAIR synthetase and NCAIR mutase (rxn05229_c0)
   ATP + AIR + H2CO3 -> H+ + Phosphate + ADP + 5'-Phosphoribosyl-4-carboxy-5-aminoimidazole  (cytosol_0)
   Genes: unknown gene

405. 2-octaprenylphenol hydroxylase (rxn12225_c0)
   O2 + 2 2-Octaprenylphenol -> 2 2-Octaprenyl-6-hydroxyphenol  (cytosol_0)
   Genes: unknown gene

406. Malonyl-CoA:anthranilate N-malonyltransferase (rxn00730_c0), EC 2.3.1.113
   Malonyl-CoA + Anthranilate <-> CoA + N-Malonylanthranilate  (cytosol_0)
   Genes: fig|384.1066.peg.1829

407. L-Serine hydro-lyase (adding homocysteine) (rxn00953_c0), EC 4.2.1.22
   L-Serine + Homocysteine <-> H2O + Cystathionine  (cytosol_0)
   Genes: fig|384.1066.peg.3551 or fig|384.1066.peg.3551

408. Cystathionine L-homocysteine-lyase (deaminating) (rxn00950_c0), EC 4.4.1.8
   H2O + Cystathionine -> NH3 + Pyruvate + Homocysteine  (cytosol_0)
   Genes: fig|384.1066.peg.3747

409. biotin-carboxyl-carrier-protein:carbon-dioxide ligase (ADP-forming) (rxn06672_c0), EC 6.3.4.14
   ATP + H2CO3 + Holo-[carboxylase] <-> ADP + Phosphate + H+ + Carboxybiotin-carboxyl-carrier protein  (cytosol_0)
   Genes: (fig|384.1066.peg.3684 or fig|384.1066.peg.110) and unknown genes and (fig|384.1066.peg.3685 or fig|384.1066.peg.111)

410. Acetyl-CoA:carbon-dioxide ligase (ADP-forming) (rxn06673_c0), EC 6.4.1.2
   Acetyl-CoA + Carboxybiotin-carboxyl-carrier protein -> Malonyl-CoA + Holo-[carboxylase]  (cytosol_0)
   Genes: fig|384.1066.peg.900 and fig|384.1066.peg.1334

411. glycogen synthase (ADPGlc) (rxn08615_c0), EC 2.4.1.21
   ADPglucose + glycogen(n-1) <-> ADP + Glycogen  (cytosol_0)
   Genes: fig|384.1066.peg.5991

412. 1 4 alpha glucan branching enzyme (rxn05740_c0)
   Phosphate + Glycogen <-> Glucose-1-phosphate + glycogen(n-1)  (cytosol_0)
   Genes: fig|384.1066.peg.5988